Exchange and demand reactions in Prevotella sp. CAG:386
Subsystem of 1262925.0 (lanl/friendlyNets), a genome-scale metabolic model of Prevotella sp. CAG:386. It holds 68 reactions.

Boundary reactions, extracellular space, both ways: H+; Adenosine; Pb; Deoxyuridine; PPi; Cd2+; Cbl; Inosine; Cytidine; Cu2+; Thymidine; chromate; NH3; K+; Phosphate; Deoxyadenosine; Zn2+; Uridine; D-Glucose; Deoxycytidine; Dulcose; Xylose; Deoxyguanosine; Glucuronate; XAN; Deoxyinosine; D-Galacturonate; Galactose; Fe2+; L-Lactate; Na+; Guanosine; Cl-; Hg2+; L-Fucose; Sulfate; Vitamin B12; L-Rhamnose; L-Lysine; Adenine; Calomide; Oxalate; Formate; H2O; Mg; fe3; O2; CO2.

Boundary reactions, cytosol, leaves the system: Biomass; glycogen(n-1); S-Adenosyl-4-methylthio-2-oxobutanoate.

Boundary reactions, extracellular space, enters the system: Thiamin; Mn2+; Folate; Myristic acid; Gly-Met; GSH; Co2+; Ca2+; CoA; Ala-Leu; 8-Amino-7-oxononanoate; Heme; S-Adenosyl-L-methionine; 1,2-Diacyl-sn-glycerol dioctadecanoyl; L-Cystine.

Boundary reactions, extracellular space, leaves the system: 7-8-Diaminononanoate; L-Glutamine.